bsubtilis (hollowjellyfish0405/GEM-Analysis-gapseq-AlphaGEM-Zebrafish): starch degradation II
Organism: an organism or community that the file does not name
4 reactions and 4 genes.

1. alpha or beta glcosidase (acting on maltotridecaose), EC 3.2.1.1
   6 H2O + Maltotridecaose-e0 → D-Glucose + 6 Maltose  (extracellular space)
   Genes: sp_O05242_O05242 or sp_O06994_O06994 or sp_O34364_O34364 or sp_P39795_P39795

2. alpha or beta glcosidase (acting on maltooctaose), EC 3.2.1.1
   3 H2O + Maltooctaose-e0 → 4 Maltose  (extracellular space)
   Genes: sp_O05242_O05242 or sp_O06994_O06994 or sp_O34364_O34364 or sp_P39795_P39795

3. alpha or beta glcosidase (acting on maltohexose), EC 3.2.1.1
   2 H2O + Maltohexaose-e0 → 3 Maltose  (extracellular space)
   Genes: sp_O05242_O05242 or sp_O06994_O06994 or sp_O34364_O34364 or sp_P39795_P39795

4. alpha or beta glcosidase (acting on maltoundecaose), EC 3.2.1.1
   5 H2O + Maltoundecaose-e0 → D-Glucose + 5 Maltose  (extracellular space)
   Genes: sp_O05242_O05242 or sp_O06994_O06994 or sp_O34364_O34364 or sp_P39795_P39795